A KEGG organism pathway
Organism: Citrobacter amalonaticus FDAARGOS_165 (Prokaryotes > Bacteria > Enterobacteria > Citrobacter)
Projected from a reference pathway through KEGG orthologs, so not all of it need apply to this organism.
Only part of this genome's gene assignments is listed here.

Reaction sequence 1:
(1) ADP => dADP. dADP + Thioredoxin disulfide + H2O <=> Thioredoxin + ADP (R02017, EC 1.17.4.1). Catalysed by ribonucleoside-diphosphate reductase alpha chain: AL524_08510, AL524_10920; ribonucleoside-diphosphate reductase beta chain: nrdF (AL524_08505), AL524_10915.
(2) dADP <=> dATP. ATP + dADP <=> ADP + dATP (R01137, EC 2.7.4.6). Catalysed by nucleoside-diphosphate kinase: AL524_09545.
(3) New starting compound: GDP => dGDP. dGDP + Thioredoxin disulfide + H2O <=> GDP + Thioredoxin (R02019, EC 1.17.4.1). Catalysed by ribonucleoside-diphosphate reductase alpha chain: AL524_08510, AL524_10920; ribonucleoside-diphosphate reductase beta chain: nrdF, AL524_10915.
(4) dGDP <=> dGTP. ATP + dGDP <=> ADP + dGTP (R01857, EC 2.7.4.6). Catalysed by nucleoside-diphosphate kinase: AL524_09545.
(5) New starting compound: CDP => dCDP. dCDP + Thioredoxin disulfide + H2O <=> Thioredoxin + CDP (R02024, EC 1.17.4.1). Catalysed by ribonucleoside-diphosphate reductase alpha chain: AL524_08510, AL524_10920; ribonucleoside-diphosphate reductase beta chain: nrdF, AL524_10915.
(6) dCDP <=> dCTP. ATP + dCDP <=> ADP + dCTP (R02326, EC 2.7.4.6). Catalysed by nucleoside-diphosphate kinase: AL524_09545.
(7) New starting compound: UDP <=> dUDP. dUDP + Thioredoxin disulfide + H2O <=> Thioredoxin + UDP (R02018, EC 1.17.4.1). Catalysed by ribonucleoside-diphosphate reductase alpha chain: AL524_08510, AL524_10920; ribonucleoside-diphosphate reductase beta chain: nrdF, AL524_10915.
(8) dUDP <=> dUTP. ATP + dUDP <=> ADP + dUTP (R02331, EC 2.7.4.6). Catalysed by nucleoside-diphosphate kinase: AL524_09545.

Reaction sequence 2:
(1) UDP <=> dUDP. Reaction R02018 (AL524_08510, AL524_10920, nrdF, AL524_10915), as in step 7 of reaction sequence 1.
(2) dUDP <=> dUTP. Reaction R02331 (AL524_09545), as in step 8 of reaction sequence 1.
(3) dUTP => dUMP. dUTP + H2O <=> dUMP + Diphosphate (R02100, EC 3.6.1.23). Catalysed by dUTP diphosphatase: AL524_02425.
(4) dUMP => dTMP. dUMP + 5,10-Methylenetetrahydrofolate <=> Dihydrofolate + dTMP (R02101, EC 2.1.1.45). Catalysed by thymidylate synthase: AL524_07650, AL524_12555.
(5) dTMP => dTDP. ATP + dTMP <=> ADP + dTDP (R02094, EC 2.7.4.9). Catalysed by dTMP kinase: AL524_16860.
(6) dTDP <=> dTTP. ATP + dTDP <=> ADP + dTTP (R02093, EC 2.7.4.6). Catalysed by nucleoside-diphosphate kinase: AL524_09545.

Reaction sequence 3:
(1) IMP => Xanthosine 5'-phosphate. IMP + NAD+ + H2O <=> Xanthosine 5'-phosphate + NADH + H+ (R01130, EC 1.1.1.205). Catalysed by IMP dehydrogenase: AL524_09610.
(2) Xanthosine 5'-phosphate => GMP. ATP + Xanthosine 5'-phosphate + Ammonia <=> AMP + Diphosphate + GMP (R01230, EC 6.3.5.2). Catalysed by GMP synthase (glutamine-hydrolysing): AL524_09615, AL524_09950. Alternatively: ATP + Xanthosine 5'-phosphate + L-Glutamine + H2O <=> AMP + Diphosphate + GMP + L-Glutamate (R01231, EC 6.3.5.2). Catalysed by GMP synthase (glutamine-hydrolysing): AL524_09615, AL524_09950.
(3) GMP <=> GDP. ATP + GMP <=> ADP + GDP (R00332, EC 2.7.4.8). Catalysed by guanylate kinase: AL524_02460.
(4) GDP <=> GTP. ATP + GDP <=> ADP + GTP (R00330, EC 2.7.4.6). Catalysed by nucleoside-diphosphate kinase: AL524_09545.

Reaction sequence 4:
(1) UMP <=> UDP. ATP + UMP <=> ADP + UDP (R00158, EC 2.7.4.22). Catalysed by uridylate kinase: AL524_21610.
(2) UDP <=> UTP. ATP + UDP <=> ADP + UTP (R00156, EC 2.7.4.6). Catalysed by nucleoside-diphosphate kinase: AL524_09545.
(3) UTP => CTP. ATP + UTP + Ammonia <=> ADP + Orthophosphate + CTP (R00571, EC 6.3.4.2). Catalysed by CTP synthase: pyrG (AL524_07890). Alternatively: ATP + UTP + L-Glutamine + H2O <=> ADP + Orthophosphate + CTP + L-Glutamate (R00573, EC 6.3.4.2). Catalysed by CTP synthase: pyrG.
(4) CTP <=> CDP. ATP + CDP <=> ADP + CTP (R00570, EC 2.7.4.6). Catalysed by nucleoside-diphosphate kinase: AL524_09545.

Reaction sequence 5 (genes listed for only part of it):
(1) AMP => IMP. Reaction R00181.
(2) IMP => Inosine. IMP + H2O <=> Inosine + Orthophosphate (R01126, EC 3.1.3.5). Catalysed by 5'-nucleotidase: AL524_19320; 5'/3'-nucleotidase: AL524_08050; 5'-nucleotidase / UDP-sugar diphosphatase: ushA (AL524_20485).
(3) From the substrate of step 1: AMP => Adenosine. AMP + H2O <=> Adenosine + Orthophosphate (R00183, EC 3.1.3.5). Catalysed by 5'-nucleotidase: AL524_19320; 5'/3'-nucleotidase: AL524_08050; 5'-nucleotidase / UDP-sugar diphosphatase: ushA.
(4) Adenosine => Inosine. Adenosine + H2O <=> Inosine + Ammonia (R01560, EC 3.5.4.4). Catalysed by adenosine deaminase: AL524_15710; purine-nucleoside/S-methyl-5'-thioadenosine phosphorylase / adenosine deaminase: AL524_08835.
(5) Inosine <=> Hypoxanthine. Inosine + Orthophosphate <=> Hypoxanthine + alpha-D-Ribose 1-phosphate (R01863, EC 2.4.2.1). Catalysed by purine-nucleoside phosphorylase: AL524_10025; purine-nucleoside phosphorylase: deoD (AL524_06920); purine-nucleoside/S-methyl-5'-thioadenosine phosphorylase / adenosine deaminase: AL524_08835; purine/pyrimidine-nucleoside phosphorylase: AL524_21020.
(6) Hypoxanthine => Xanthine. Hypoxanthine + NAD+ + H2O <=> Xanthine + NADH + H+ (R01768, EC 1.17.1.4). Catalysed by xanthine dehydrogenase molybdenum-binding subunit: AL524_07190; xanthine dehydrogenase FAD-binding subunit: AL524_07185; xanthine dehydrogenase iron-sulfur-binding subunit: AL524_07180.
(7) Xanthine => Urate. Xanthine + NAD+ + H2O <=> Urate + NADH + H+ (R02103, EC 1.17.1.4). Catalysed by xanthine dehydrogenase molybdenum-binding subunit: AL524_07190; xanthine dehydrogenase FAD-binding subunit: AL524_07185; xanthine dehydrogenase iron-sulfur-binding subunit: AL524_07180.

Reaction sequence 6:
(1) IMP => N6-(1,2-Dicarboxyethyl)-AMP. GTP + IMP + L-Aspartate <=> GDP + Orthophosphate + N6-(1,2-Dicarboxyethyl)-AMP (R01135, EC 6.3.4.4). Catalysed by adenylosuccinate synthase: purA (AL524_05905).
(2) N6-(1,2-Dicarboxyethyl)-AMP => AMP. N6-(1,2-Dicarboxyethyl)-AMP <=> Fumarate + AMP (R01083, EC 4.3.2.2). Catalysed by adenylosuccinate lyase: AL524_16670.
(3) AMP <=> ADP. ATP + AMP <=> 2 ADP (R00127, EC 2.7.4.3). Catalysed by adenylate kinase: AL524_20515.
(4) ADP <=> ATP. ATP + NDP <=> ADP + Nucleoside triphosphate (R00331, EC 2.7.4.6). Catalysed by nucleoside-diphosphate kinase: AL524_09545.

Reaction sequence 7:
(1) GMP => Guanosine. GMP + H2O <=> Guanosine + Orthophosphate (R01227, EC 3.1.3.5). Catalysed by 5'-nucleotidase: AL524_19320; 5'/3'-nucleotidase: AL524_08050; 5'-nucleotidase / UDP-sugar diphosphatase: ushA.
(2) Guanosine <=> Guanine. Guanosine + Orthophosphate <=> Guanine + alpha-D-Ribose 1-phosphate (R02147, EC 2.4.2.1). Catalysed by purine-nucleoside phosphorylase: AL524_10025; purine-nucleoside phosphorylase: deoD; purine-nucleoside/S-methyl-5'-thioadenosine phosphorylase / adenosine deaminase: AL524_08835; purine/pyrimidine-nucleoside phosphorylase: AL524_21020.
(3) Guanine => Xanthine. Guanine + H2O <=> Xanthine + Ammonia (R01676, EC 3.5.4.3). Catalysed by guanine deaminase: guaD (AL524_07105), AL524_10230.
(4) Xanthine => Urate. Reaction R02103 (AL524_07190, AL524_07185, AL524_07180), as in step 7 of reaction sequence 5.

Further reactions:
- AMP => Adenine. AMP + H2O <=> Adenine + D-Ribose 5-phosphate (R00182, EC 3.2.2.4). Catalysed by AMP nucleosidase: AL524_12500; pyrimidine/purine-5'-nucleotide nucleosidase: AL524_07820.
- Adenine <=> AMP. AMP + Diphosphate <=> Adenine + 5-Phospho-alpha-D-ribose 1-diphosphate (R00190, EC 2.4.2.7). Catalysed by adenine phosphoribosyltransferase: AL524_20540.
- Adenine => Hypoxanthine. Adenine + H2O <=> Hypoxanthine + Ammonia (R01244, EC 3.5.4.2). Catalysed by adenine deaminase: AL524_02815.
- Hypoxanthine => IMP. IMP + Diphosphate <=> Hypoxanthine + 5-Phospho-alpha-D-ribose 1-diphosphate (R01132, EC 2.4.2.8). Catalysed by hypoxanthine phosphoribosyltransferase: AL524_21790.
- GMP => IMP. IMP + Ammonia + NADP+ <=> GMP + NADPH + H+ (R01134, EC 1.7.1.7). Catalysed by GMP reductase: AL524_21945.
- dGTP => Deoxyguanosine. dGTP + H2O <=> Deoxyguanosine + Triphosphate (R01856, EC 3.1.5.1). Catalysed by dGTPase: AL524_21655.
- dGMP => Deoxyguanosine. dGMP + H2O <=> Deoxyguanosine + Orthophosphate (R01968, EC 3.1.3.5, 3.1.3.89). Catalysed by 5'-nucleotidase: AL524_19320; 5'/3'-nucleotidase: AL524_08050; 5'-nucleotidase: AL524_07455; 5'-deoxynucleotidase: AL524_10665; 5'-nucleotidase / UDP-sugar diphosphatase: ushA.
- Deoxyguanosine <=> Guanine. Deoxyguanosine + Orthophosphate <=> Guanine + 2-Deoxy-D-ribose 1-phosphate (R01969, EC 2.4.2.1). Catalysed by purine-nucleoside phosphorylase: AL524_10025; purine-nucleoside phosphorylase: deoD.
- Guanine => GMP. GMP + Diphosphate <=> Guanine + 5-Phospho-alpha-D-ribose 1-diphosphate (R01229, EC 2.4.2.22, 2.4.2.8). Catalysed by hypoxanthine phosphoribosyltransferase: AL524_21790; xanthine phosphoribosyltransferase: AL524_21320.
- dGMP <=> dGDP. ATP + dGMP <=> ADP + dGDP (R02090, EC 2.7.4.8). Catalysed by guanylate kinase: AL524_02460.
- CMP => Cytosine. CMP + H2O <=> Cytosine + D-Ribose 5-phosphate (R00510, EC 3.2.2.10). Catalysed by pyrimidine/purine-5'-nucleotide nucleosidase: AL524_07820.
- Uracil => UMP. UMP + Diphosphate <=> Uracil + 5-Phospho-alpha-D-ribose 1-diphosphate (R00966, EC 2.4.2.9). Catalysed by uracil phosphoribosyltransferase: AL524_09655.
- UMP => Uridine. UMP + H2O <=> Uridine + Orthophosphate (R00963, EC 3.1.3.5, 3.1.3.-). Catalysed by 5'-nucleotidase: AL524_19320; 5'/3'-nucleotidase: AL524_08050; pyrimidine 5'-nucleotidase: AL524_06870; 5'-nucleotidase / UDP-sugar diphosphatase: ushA.
- Uridine => UMP. ATP + Uridine <=> ADP + UMP (R00964, EC 2.7.1.48). Catalysed by uridine kinase: AL524_11590.
- UMP => Uracil. UMP + H2O <=> Uracil + D-Ribose 5-phosphate (R12955, EC 3.2.2.10). Catalysed by pyrimidine/purine-5'-nucleotide nucleosidase: AL524_07820.
- Uridine => UMP. GTP + Uridine <=> GDP + UMP (R00968, EC 2.7.1.48). Catalysed by uridine kinase: AL524_11590.
- Uridine => Uracil. Uridine + H2O <=> Uracil + D-Ribose (R01080, EC 3.2.2.3, 3.2.2.8). Catalysed by pyrimidine-specific ribonucleoside hydrolase: AL524_19415; non-specific riboncleoside hydrolase: AL524_22340.
- Uridine <=> Uracil. Uridine + Orthophosphate <=> Uracil + alpha-D-Ribose 1-phosphate (R01876, EC 2.4.2.2, 2.4.2.3). Catalysed by uridine phosphorylase: AL524_03615; purine/pyrimidine-nucleoside phosphorylase: AL524_21020.
- CMP => Cytidine. CMP + H2O <=> Cytidine + Orthophosphate (R00511, EC 3.1.3.5, 3.1.3.-). Catalysed by 5'-nucleotidase: AL524_19320; 5'/3'-nucleotidase: AL524_08050; pyrimidine 5'-nucleotidase: AL524_06870; 5'-nucleotidase / UDP-sugar diphosphatase: ushA.
- Cytidine => CMP. ATP + Cytidine <=> ADP + CMP (R00513, EC 2.7.1.48). Catalysed by uridine kinase: AL524_11590.
- CMP <=> CDP. ATP + CMP <=> ADP + CDP (R00512, EC 2.7.4.25). Catalysed by CMP/dCMP kinase: AL524_18045.
- Cytidine => CMP. GTP + Cytidine <=> GDP + CMP (R00517, EC 2.7.1.48). Catalysed by uridine kinase: AL524_11590.
- Cytidine => Uridine. Cytidine + H2O <=> Uridine + Ammonia (R01878, EC 3.5.4.5). Catalysed by cytidine deaminase: AL524_11345.
- Cytidine => Cytosine. Cytidine + H2O <=> Cytosine + D-Ribose (R02137, EC 3.2.2.8). Catalysed by pyrimidine-specific ribonucleoside hydrolase: AL524_19415; non-specific riboncleoside hydrolase: AL524_22340.
- Cytidine <=> Cytosine. Cytidine + Orthophosphate <=> Cytosine + alpha-D-Ribose 1-phosphate (R02296, EC 2.4.2.2). Catalysed by purine/pyrimidine-nucleoside phosphorylase: AL524_21020.
- dCTP => dCMP. dCTP + H2O <=> dCMP + Diphosphate (R01668, EC 3.6.1.65). Catalysed by (d)CTP diphosphatase: AL524_16450.
- dUMP => dUDP. ATP + dUMP <=> ADP + dUDP (R02098, EC 2.7.4.9). Catalysed by dTMP kinase: AL524_16860.
- dUMP => Deoxyuridine. dUMP + H2O <=> Deoxyuridine + Orthophosphate (R02102, EC 3.1.3.5, 3.1.3.89, 3.1.3.-). Catalysed by 5'-nucleotidase: AL524_19320; 5'/3'-nucleotidase: AL524_08050; 5'-nucleotidase: AL524_07455; 5'-deoxynucleotidase: AL524_10665; pyrimidine 5'-nucleotidase: AL524_06870; 5'-nucleotidase / UDP-sugar diphosphatase: ushA.
- Deoxyuridine => dUMP. ATP + Deoxyuridine <=> ADP + dUMP (R02099, EC 2.7.1.21). Catalysed by thymidine kinase: AL524_14040.
- dCMP => Deoxycytidine. dCMP + H2O <=> Deoxycytidine + Orthophosphate (R01664, EC 3.1.3.5, 3.1.3.89, 3.1.3.-). Catalysed by 5'-nucleotidase: AL524_19320; 5'/3'-nucleotidase: AL524_08050; 5'-nucleotidase: AL524_07455; 5'-deoxynucleotidase: AL524_10665; pyrimidine 5'-nucleotidase: AL524_06870; 5'-nucleotidase / UDP-sugar diphosphatase: ushA.
- dCMP <=> dCDP. ATP + dCMP <=> ADP + dCDP (R01665, EC 2.7.4.25). Catalysed by CMP/dCMP kinase: AL524_18045.
- Deoxycytidine => Deoxyuridine. Deoxycytidine + H2O <=> Deoxyuridine + Ammonia (R02485, EC 3.5.4.5). Catalysed by cytidine deaminase: AL524_11345.
- dCTP => dUTP. dCTP + H2O <=> dUTP + Ammonia (R02325, EC 3.5.4.13). Catalysed by dCTP deaminase: AL524_11595.
- dTMP => Thymidine. dTMP + H2O <=> Thymidine + Orthophosphate (R01569, EC 3.1.3.5, 3.1.3.89, 3.1.3.-). Catalysed by 5'-nucleotidase: AL524_19320; 5'/3'-nucleotidase: AL524_08050; 5'-nucleotidase: AL524_07455; 5'-deoxynucleotidase: AL524_10665; pyrimidine 5'-nucleotidase: AL524_06870; 5'-nucleotidase / UDP-sugar diphosphatase: ushA.
- Thymidine => dTMP. ATP + Thymidine <=> ADP + dTMP (R01567, EC 2.7.1.21). Catalysed by thymidine kinase: AL524_14040.
- dTMP => Thymine. dTMP + H2O <=> Thymine + 2-Deoxy-D-ribose 1-phosphate (R12956, EC 3.2.2.10). Catalysed by pyrimidine/purine-5'-nucleotide nucleosidase: AL524_07820.
- Thymidine <=> Thymine. Thymidine + Orthophosphate <=> Thymine + 2-Deoxy-D-ribose 1-phosphate (R01570, EC 2.4.2.2, 2.4.2.4). Catalysed by thymidine phosphorylase: deoA (AL524_06910); purine/pyrimidine-nucleoside phosphorylase: AL524_21020.
- dTTP => dTMP. dTTP + H2O <=> dTMP + Diphosphate (R11323, EC 3.6.1.9, 3.6.1.-). Catalysed by nucleoside triphosphate diphosphatase: AL524_07885; nucleoside triphosphate pyrophosphatase: AL524_00500.
- Inosine <=> IMP. ATP + Inosine <=> ADP + IMP (R01131, EC 2.7.1.73). Catalysed by inosine kinase: AL524_20500.
- Adenosine <=> Adenine. Adenosine + Orthophosphate <=> Adenine + alpha-D-Ribose 1-phosphate (R01561, EC 2.4.2.1). Catalysed by purine-nucleoside phosphorylase: AL524_10025; purine-nucleoside phosphorylase: deoD; purine-nucleoside/S-methyl-5'-thioadenosine phosphorylase / adenosine deaminase: AL524_08835; purine/pyrimidine-nucleoside phosphorylase: AL524_21020.
- Xanthine => Xanthosine 5'-phosphate. Xanthosine 5'-phosphate + Diphosphate <=> Xanthine + 5-Phospho-alpha-D-ribose 1-diphosphate (R02142, EC 2.4.2.22, 2.4.2.8). Catalysed by hypoxanthine phosphoribosyltransferase: AL524_21790; xanthine phosphoribosyltransferase: AL524_21320.
- Xanthosine 5'-phosphate => Xanthosine. Xanthosine 5'-phosphate + H2O <=> Xanthosine + Orthophosphate (R02719, EC 3.1.3.5). Catalysed by 5'-nucleotidase: AL524_19320; 5'/3'-nucleotidase: AL524_08050; 5'-nucleotidase / UDP-sugar diphosphatase: ushA.
- Xanthosine <=> Xanthine. Xanthosine + Orthophosphate <=> Xanthine + alpha-D-Ribose 1-phosphate (R02297, EC 2.4.2.1). Catalysed by purine-nucleoside phosphorylase: AL524_10025; purine-nucleoside phosphorylase: deoD; purine/pyrimidine-nucleoside phosphorylase: AL524_21020.
- ATP => AMP. ATP + H2O <=> AMP + Diphosphate (R00087, EC 3.6.1.9). Catalysed by nucleoside triphosphate diphosphatase: AL524_07885.
- ATP => dATP. ATP + Formate <=> dATP + CO2 + H2O (R11634, EC 1.1.98.6). Catalysed by ribonucleoside-triphosphate reductase (formate): AL524_06205.
- GTP => GMP. GTP + H2O <=> GMP + Diphosphate (R00426, EC 3.6.1.9). Catalysed by nucleoside triphosphate diphosphatase: AL524_07885.
- GTP => dGTP. GTP + Formate <=> dGTP + CO2 + H2O (R11633, EC 1.1.98.6). Catalysed by ribonucleoside-triphosphate reductase (formate): AL524_06205.
- UTP => UMP. UTP + H2O <=> UMP + Diphosphate (R00662, EC 3.6.1.9, 3.6.1.-). Catalysed by nucleoside triphosphate diphosphatase: AL524_07885; nucleoside triphosphate pyrophosphatase: AL524_00500; UTP pyrophosphatase: AL524_23405.
- UTP => dUTP. UTP + Formate <=> dUTP + CO2 + H2O (R11635, EC 1.1.98.6). Catalysed by ribonucleoside-triphosphate reductase (formate): AL524_06205.
- CTP => CMP. CTP + H2O <=> CMP + Diphosphate (R00515, EC 3.6.1.65, 3.6.1.9, 3.6.1.-). Catalysed by nucleoside triphosphate diphosphatase: AL524_07885; nucleoside triphosphate pyrophosphatase: AL524_00500; (d)CTP diphosphatase: AL524_16450.
- CTP => dCTP. CTP + Formate <=> dCTP + CO2 + H2O (R11636, EC 1.1.98.6). Catalysed by ribonucleoside-triphosphate reductase (formate): AL524_06205.
- Guanosine <=> GMP. ATP + Guanosine <=> ADP + GMP (R01228, EC 2.7.1.73). Catalysed by inosine kinase: AL524_20500.
- XTP => Xanthosine 5'-phosphate. XTP + H2O <=> Xanthosine 5'-phosphate + Diphosphate (R02720, EC 3.6.1.66). Catalysed by XTP/dITP diphosphohydrolase: AL524_22740.
- dIDP <=> dITP. ATP + dIDP <=> ADP + dITP (R03530, EC 2.7.4.6). Catalysed by nucleoside-diphosphate kinase: AL524_09545.
- dITP => 2'-Deoxyinosine 5'-phosphate. dITP + H2O <=> 2'-Deoxyinosine 5'-phosphate + Diphosphate (R03531, EC 3.6.1.66). Catalysed by XTP/dITP diphosphohydrolase: AL524_22740.
- 2'-Deoxyinosine 5'-phosphate => Deoxyinosine. 2'-Deoxyinosine 5'-phosphate + H2O <=> Deoxyinosine + Orthophosphate (R12958, EC 3.1.3.5, 3.1.3.89). Catalysed by 5'-nucleotidase: AL524_19320; 5'/3'-nucleotidase: AL524_08050; 5'-nucleotidase: AL524_07455; 5'-deoxynucleotidase: AL524_10665; 5'-nucleotidase / UDP-sugar diphosphatase: ushA.
- Deoxyinosine <=> Hypoxanthine. Deoxyinosine + Orthophosphate <=> Hypoxanthine + 2-Deoxy-D-ribose 1-phosphate (R02748, EC 2.4.2.1). Catalysed by purine-nucleoside phosphorylase: AL524_10025; purine-nucleoside phosphorylase: deoD.
- XTP => XDP. XTP + H2O <=> XDP + Orthophosphate (R12589, EC 3.6.1.73). Catalysed by inosine/xanthosine triphosphatase: yjjX (AL524_22550).
- ITP => IDP. ITP + H2O <=> IDP + Orthophosphate (R00719, EC 3.6.1.73). Catalysed by inosine/xanthosine triphosphatase: yjjX.
- IDP <=> ITP. ATP + IDP <=> ADP + ITP (R00722, EC 2.7.4.6). Catalysed by nucleoside-diphosphate kinase: AL524_09545.
- dAMP <=> dADP. ATP + dAMP <=> ADP + dADP (R01547, EC 2.7.4.3). Catalysed by adenylate kinase: AL524_20515.
- dAMP => Deoxyadenosine. dAMP + H2O <=> Deoxyadenosine + Orthophosphate (R02088, EC 3.1.3.5, 3.1.3.89). Catalysed by 5'-nucleotidase: AL524_19320; 5'/3'-nucleotidase: AL524_08050; 5'-nucleotidase: AL524_07455; 5'-deoxynucleotidase: AL524_10665; 5'-nucleotidase / UDP-sugar diphosphatase: ushA.
- Deoxyadenosine => Deoxyinosine. Deoxyadenosine + H2O <=> Deoxyinosine + Ammonia (R02556, EC 3.5.4.4). Catalysed by adenosine deaminase: AL524_15710.
- Deoxyadenosine <=> Adenine. Deoxyadenosine + Orthophosphate <=> Adenine + 2-Deoxy-D-ribose 1-phosphate (R02557, EC 2.4.2.1). Catalysed by purine-nucleoside phosphorylase: AL524_10025; purine-nucleoside phosphorylase: deoD.

The pathway described above: Nucleotide metabolism - Citrobacter amalonaticus FDAARGOS_165
KEGG pathway caf01232
Class: Pathway map

Modules complete in this genome:
- Adenine ribonucleotide biosynthesis, IMP => ADP,ATP (M00049)
- Guanine ribonucleotide biosynthesis, IMP => GDP,GTP (M00050)
- Pyrimidine ribonucleotide biosynthesis, UMP => UDP/UTP,CDP/CTP (M00052)
- Deoxyribonucleotide biosynthesis, ADP/GDP/CDP/UDP => dATP/dGTP/dCTP/dUTP (M00053)
- Pyrimidine deoxyribonucleotide biosynthesis, UDP => dTTP (M00938)
- Guanine ribonucleotide degradation, GMP => Urate (M00959)
- Adenine ribonucleotide degradation, AMP => Urate (M00958)
